One subsystem of NP_bin_25_pep (JianfengLiu1/Biohydrogen_GEMs_iMeta), a genome-scale metabolic model of an organism or community that the file does not name: 1 reaction.
The model file names no subsystems; reactions are grouped by the subsystem or pathway that their identifiers have in BiGG, VMH, KEGG or MetaCyc, so a group may be only a fragment of its pathway.

Boundary reactions, cytosol, leaves the system: 4-Hydroxy-benzyl alcohol.

Subsystem: Intracellular demand